A KEGG organism pathway
Organism: Paraburkholderia dioscoreae (Prokaryotes > Bacteria > Betaproteobacteria > Paraburkholderia) (part 10 of 10)
The steps and any description are KEGG's general ones. This genome's genes are matched to them by orthology.

[Further reactions]
* UDP-N-acetylmuramoyl-L-alanine <=> UDP-N-acetylmuramoyl-L-alanyl-D-glutamate. ATP + UDP-N-acetylmuramoyl-L-alanine + D-Glutamate <=> ADP + Orthophosphate + UDP-N-acetylmuramoyl-L-alanyl-D-glutamate (R02783, EC 6.3.2.9). Catalysed by UDP-N-acetylmuramoylalanine--D-glutamate ligase: murD (PDMSB3_3892).
* UDP-N-acetylmuramoyl-L-alanyl-gamma-D-glutamyl-L-lysine <=> UDPMurNAc(oyl-L-Ala-D-gamma-Glu-L-Lys-D-Ala-D-Ala). ATP + UDP-N-acetylmuramoyl-L-alanyl-gamma-D-glutamyl-L-lysine + D-Alanyl-D-alanine <=> ADP + Orthophosphate + UDPMurNAc(oyl-L-Ala-D-gamma-Glu-L-Lys-D-Ala-D-Ala) (R04573, EC 6.3.2.10). Catalysed by UDP-N-acetylmuramoyl-tripeptide--D-alanyl-D-alanine ligase: murF.
* UDPMurNAc(oyl-L-Ala-D-gamma-Glu-L-Lys-D-Ala-D-Ala) <=> MurAc(oyl-L-Ala-D-gamma-Glu-L-Lys-D-Ala-D-Ala)-diphospho-undecaprenol. UDPMurNAc(oyl-L-Ala-D-gamma-Glu-L-Lys-D-Ala-D-Ala) + di-trans,poly-cis-Undecaprenyl phosphate <=> UMP + MurAc(oyl-L-Ala-D-gamma-Glu-L-Lys-D-Ala-D-Ala)-diphospho-undecaprenol (R05629, EC 2.7.8.13). Catalysed by phospho-N-acetylmuramoyl-pentapeptide-transferase: mraY.
* MurAc(oyl-L-Ala-D-gamma-Glu-L-Lys-D-Ala-D-Ala)-diphospho-undecaprenol <=> Undecaprenyl-diphospho-N-acetylmuramoyl-(N-acetylglucosamine)-L-alanyl-gamma-D-glutamyl-L-lysyl-D-alanyl-D-alanine. MurAc(oyl-L-Ala-D-gamma-Glu-L-Lys-D-Ala-D-Ala)-diphospho-undecaprenol + UDP-N-acetyl-alpha-D-glucosamine <=> Undecaprenyl-diphospho-N-acetylmuramoyl-(N-acetylglucosamine)-L-alanyl-gamma-D-glutamyl-L-lysyl-D-alanyl-D-alanine + UDP (R05662, EC 2.4.1.227). Catalysed by UDP-N-acetylglucosamine--N-acetylmuramyl-(pentapeptide) pyrophosphoryl-undecaprenol N-acetylglucosamine transferase: murG.
* XTP <=> Xanthosine 5'-phosphate. XTP + H2O <=> Xanthosine 5'-phosphate + Diphosphate (R02720, EC 3.6.1.66). Catalysed by XTP/dITP diphosphohydrolase: yggV.
* D-Sorbitol <=> L-Sorbose. D-Sorbitol + FAD <=> FADH2 + L-Sorbose (R02925, EC 1.1.99.21). Catalysed by D-sorbitol/glycerol dehydrogenase (acceptor) large subunit: polS.
* Pantetheine <=> Pantetheine 4'-phosphate. ATP + Pantetheine <=> ADP + Pantetheine 4'-phosphate (R02971, EC 2.7.1.33). Catalysed by type III pantothenate kinase: coaX.
* UDP-N-acetylmuramoyl-L-alanine <=> UDP-N-acetylmuramate. ATP + UDP-N-acetylmuramate + L-Alanine <=> ADP + Orthophosphate + UDP-N-acetylmuramoyl-L-alanine (R03193, EC 6.3.2.8). Catalysed by UDP-N-acetylmuramate--alanine ligase: murC (PDMSB3_3888).
* 4-Trimethylammoniobutanal <=> 4-Trimethylammoniobutanoate. 4-Trimethylammoniobutanal + NAD+ + H2O <=> 4-Trimethylammoniobutanoate + NADH + H+ (R03283, EC 1.2.1.3). Catalysed by aldehyde dehydrogenase (NAD+): ald, dhaS, PDMSB3_0963.1, puuC, PDMSB3_1704.1, betB, PDMSB3_3018.1.
* 3-Hydroxyphenylacetate <=> 3,4-Dihydroxyphenylacetate. 3-Hydroxyphenylacetate + Oxygen + NADH + H+ <=> 3,4-Dihydroxyphenylacetate + NAD+ + H2O (R03299, EC 1.14.14.9). Catalysed by flavin reductase (NADH): hpaC.
* 2-Carboxy-2,5-dihydro-5-oxofuran-2-acetate <=> 3-Carboxy-cis,cis-muconate (R03307, EC 5.5.1.2). Catalysed by 3-carboxy-cis,cis-muconate cycloisomerase: pcaB (PDMSB3_2731.1).
* 3-Carboxy-cis,cis-muconate <=> 3,4-Dihydroxybenzoate. 3,4-Dihydroxybenzoate + Oxygen <=> 3-Carboxy-cis,cis-muconate (R01631, EC 1.13.11.3). Catalysed by protocatechuate 3,4-dioxygenase, alpha subunit: pcaG (PDMSB3_0276.1); protocatechuate 3,4-dioxygenase, beta subunit: pcaH (PDMSB3_0277.1).
* 3-(2,3-Dihydroxyphenyl)propanoate <=> 2-Hydroxy-6-oxonona-2,4-diene-1,9-dioate. 3-(2,3-Dihydroxyphenyl)propanoate + Oxygen <=> 2-Hydroxy-6-oxonona-2,4-diene-1,9-dioate (R04376, EC 1.13.11.16). Catalysed by 2,3-dihydroxyphenylpropionate 1,2-dioxygenase: mhpB.
* 2-Carboxy-2,5-dihydro-5-oxofuran-2-acetate <=> 2-Oxo-2,3-dihydrofuran-5-acetate. 2-Carboxy-2,5-dihydro-5-oxofuran-2-acetate <=> 2-Oxo-2,3-dihydrofuran-5-acetate + CO2 (R03470, EC 4.1.1.44). Catalysed by 4-carboxymuconolactone decarboxylase: PDMSB3_1924, PDMSB3_1964.1, PDMSB3_2178.1, pcaC (PDMSB3_2729.1).
* 3'-AMP <=> Adenosine. 3'-AMP + H2O <=> Adenosine + Orthophosphate (R01562, EC 3.1.3.6). Catalysed by 5'/3'-nucleotidase: surE.
* 3'-UMP <=> Uridine. 3'-UMP + H2O <=> Uridine + Orthophosphate (R01877, EC 3.1.3.6). Catalysed by 5'/3'-nucleotidase: surE.
* Cyanate <=> Carbamate. Cyanate + H+ + HCO3- <=> CO2 + Carbamate (R03546, EC 4.2.1.104). Catalysed by cyanate lyase: cynS (PDMSB3_2860.1).
* Carbamate <=> Carbamoyl phosphate. ATP + Carbamate <=> ADP + Carbamoyl phosphate (R01395, EC 2.7.2.2, 6.3.5.5). Catalysed by carbamate kinase: ybcF; carbamoyl-phosphate synthase large subunit: carB; carbamoyl-phosphate synthase small subunit: carA.
* L-Selenocysteine <=> L-Alanine + Hydrogen selenide. L-Selenocysteine + Reduced acceptor <=> Hydrogen selenide + L-Alanine + Acceptor (R03599, EC 4.4.1.16). Catalysed by cysteine desulfurase / selenocysteine lyase: PDMSB3_1531.1.
* Hydrogen selenide <=> Selenophosphoric acid. ATP + Hydrogen selenide + H2O <=> AMP + Selenophosphoric acid + Orthophosphate (R03595, EC 2.7.9.3). Catalysed by selenide, water dikinase: selD (PDMSB3_0531.1).
* Selenophosphoric acid <=> L-Selenocysteinyl-tRNA(Sec). L-Seryl-tRNA(Sec) + Selenophosphoric acid <=> L-Selenocysteinyl-tRNA(Sec) + Orthophosphate (R08219, EC 2.9.1.1). Catalysed by L-seryl-tRNA(Ser) seleniumtransferase: selA (PDMSB3_0538.1).
* Glutaminyl-tRNA <=> L-Glutamine. ATP + L-Glutamine + tRNA(Gln) <=> AMP + Diphosphate + Glutaminyl-tRNA (R03652, EC 6.1.1.18). Catalysed by glutaminyl-tRNA synthetase: glnS (PDMSB3_3125).
* Phylloquinone <=> Phylloquinol. Phylloquinone + NADH + H+ <=> Phylloquinol + NAD+ (R03816, EC 1.6.5.2). Catalysed by NAD(P)H dehydrogenase (quinone): PDMSB3_1003.1, PDMSB3_2436; NAD(P)H dehydrogenase (quinone): PDMSB3_3075, fldP.
* Glutaminyl-tRNA <=> L-Glutamyl-tRNA(Gln). Glutaminyl-tRNA + L-Glutamate + Orthophosphate + ADP <=> L-Glutamyl-tRNA(Gln) + L-Glutamine + ATP + H2O (R03905, EC 6.3.5.7). Catalysed by aspartyl-tRNA(Asn)/glutamyl-tRNA(Gln) amidotransferase subunit A: gatA (PDMSB3_0126), PDMSB3_3339; aspartyl-tRNA(Asn)/glutamyl-tRNA(Gln) amidotransferase subunit B: gatB (PDMSB3_0127); aspartyl-tRNA(Asn)/glutamyl-tRNA(Gln) amidotransferase subunit C: gatC (PDMSB3_0125).
* 3'-CMP <=> Cytidine. 3'-CMP + H2O <=> Cytidine + Orthophosphate (R02370, EC 3.1.3.6). Catalysed by 5'/3'-nucleotidase: surE.
* Chloranil <=> Tetrachlorohydroquinone. Tetrachlorohydroquinone + NAD+ <=> Chloranil + NADH + H+ (R11585, EC 1.1.1.404). Catalysed by tetrachlorobenzoquinone reductase: pobB (PDMSB3_0712.1).
* 2-Hydroxyglutarate <=> 2-Hydroxyglutaryl-CoA. Acetyl-CoA + 2-Hydroxyglutarate <=> Acetate + 2-Hydroxyglutaryl-CoA (R04000, EC 2.8.3.12). Catalysed by glutaconate CoA-transferase, subunit A: PDMSB3_1763; glutaconate CoA-transferase, subunit B: PDMSB3_1762.
* 3-Hydroxyisovaleryl-CoA <=> 3-Methylcrotonyl-CoA. 3-Hydroxyisovaleryl-CoA <=> 3-Methylcrotonyl-CoA + H2O (R04137, EC 4.2.1.17). Catalysed by enoyl-CoA hydratase: fadB, paaF.
* 2-Aminoethylphosphonate <=> Phosphonoacetaldehyde. 2-Aminoethylphosphonate + Pyruvate <=> Phosphonoacetaldehyde + L-Alanine (R04152, EC 2.6.1.37). Catalysed by 2-aminoethylphosphonate-pyruvate transaminase: phnW (PDMSB3_0867.1), phnW (PDMSB3_1174.1), phnW (PDMSB3_2223).
* (2S,3S)-3-Hydroxy-2-methylbutanoyl-CoA <=> 2-Methylbut-2-enoyl-CoA. (2S,3S)-3-Hydroxy-2-methylbutanoyl-CoA <=> 2-Methylbut-2-enoyl-CoA + H2O (R04204, EC 4.2.1.17). Catalysed by enoyl-CoA hydratase: fadB, paaF.
* 2-Methylbut-2-enoyl-CoA <=> (S)-2-Methylbutanoyl-CoA. (S)-2-Methylbutanoyl-CoA + Acceptor <=> 2-Methylbut-2-enoyl-CoA + Reduced acceptor (R03172, EC 1.3.8.1, 1.3.8.7). Catalysed by butyryl-CoA dehydrogenase: mmgC; acyl-CoA dehydrogenase: PDMSB3_0321.1, mmgC, PDMSB3_0488.1, PDMSB3_1028, PDMSB3_1069, PDMSB3_1070, PDMSB3_1348, PDMSB3_1746, PDMSB3_1807, PDMSB3_2349.1, PDMSB3_2390.1, PDMSB3_3186.1.
* O-1-Alk-1-enyl-2-acyl-sn-glycero-3-phosphoethanolamine <=> 1-Alkenyl-2-acylglycerol. O-1-Alk-1-enyl-2-acyl-sn-glycero-3-phosphoethanolamine + H2O <=> 1-Alkenyl-2-acylglycerol + Ethanolamine phosphate (R07381, EC 3.1.4.3). Catalysed by phospholipase C: PDMSB3_1629, plcN.
* 4-Carboxy-4-hydroxy-2-oxoadipate <=> (1E)-4-Oxobut-1-ene-1,2,4-tricarboxylate. 4-Carboxy-4-hydroxy-2-oxoadipate <=> (1E)-4-Oxobut-1-ene-1,2,4-tricarboxylate + H2O (R04478, EC 4.2.1.83). Catalysed by 4-oxalmesaconate hydratase: ligJ (PDMSB3_0778.1).
* 3-(3-Hydroxyphenyl)propanoic acid <=> 3-(2,3-Dihydroxyphenyl)propanoate. 3-(3-Hydroxyphenyl)propanoic acid + Oxygen + NADH + H+ <=> 3-(2,3-Dihydroxyphenyl)propanoate + H2O + NAD+ (R06786, EC 1.14.13.127). Catalysed by 3-(3-hydroxy-phenyl)propionate hydroxylase: mhpA, PDMSB3_1879.1, PDMSB3_2268.1, PDMSB3_2997.1.
* Phenylpropanoate <=> cis-3-(Carboxy-ethyl)-3,5-cyclo-hexadiene-1,2-diol. Phenylpropanoate + Oxygen + NADH + H+ <=> cis-3-(Carboxy-ethyl)-3,5-cyclo-hexadiene-1,2-diol + NAD+ (R06782, EC 1.14.12.19). Catalysed by 3-phenylpropionate/trans-cinnamate dioxygenase ferredoxin reductase component: PDMSB3_0222, thcD, camA, hcaD; 3-phenylpropionate/trans-cinnamate dioxygenase ferredoxin component: PDMSB3_1033.1.
* 5-Hydroxyindoleacetaldehyde <=> 5-Hydroxyindoleacetate. 5-Hydroxyindoleacetaldehyde + NAD+ + H2O <=> 5-Hydroxyindoleacetate + H+ + NADH (R04903, EC 1.2.1.3). Catalysed by aldehyde dehydrogenase (NAD+): ald, dhaS, PDMSB3_0963.1, puuC, PDMSB3_1704.1, betB, PDMSB3_3018.1.
* L-Selenocystathionine <=> Selenohomocysteine. L-Selenocystathionine + H2O <=> Selenohomocysteine + Ammonia + Pyruvate (R04941, EC 4.4.1.13). Catalysed by cysteine-S-conjugate beta-lyase: metC.
* Selenohomocysteine <=> L-Selenomethionine. Selenohomocysteine + 5-Methyltetrahydropteroyltri-L-glutamate <=> L-Selenomethionine + Tetrahydropteroyltri-L-glutamate (R09365, EC 2.1.1.14). Catalysed by 5-methyltetrahydropteroyltriglutamate--homocysteine methyltransferase: metE.
* L-Selenomethionine <=> Selenomethionyl-tRNA(Met). ATP + L-Selenomethionine + tRNA(Met) <=> AMP + Diphosphate + Selenomethionyl-tRNA(Met) (R04773, EC 6.1.1.10). Catalysed by methionyl-tRNA synthetase: metG (PDMSB3_0895).
* Guanosine 3'-phosphate <=> Guanosine. Guanosine 3'-phosphate + H2O <=> Guanosine + Orthophosphate (R02148, EC 3.1.3.6). Catalysed by 5'/3'-nucleotidase: surE.
* Ethanol <=> Acetaldehyde. Ethanol + 2 Ferricytochrome c <=> 2 Ferrocytochrome c + Acetaldehyde + 2 H+ (R05198, EC 1.1.2.8). Catalysed by alcohol dehydrogenase (cytochrome c): PDMSB3_3147.1.
* trans-3-Chloroacrylic acid <=> trans-3-Chloroallyl aldehyde. trans-3-Chloroallyl aldehyde + H2O <=> trans-3-Chloroacrylic acid + 2 H+ (R05237, EC 1.2.1.3). Catalysed by aldehyde dehydrogenase (NAD+): ald, dhaS, PDMSB3_0963.1, puuC, PDMSB3_1704.1, betB, PDMSB3_3018.1.
* trans-3-Chloroallyl aldehyde <=> trans-3-Chloro-2-propene-1-ol. trans-3-Chloro-2-propene-1-ol + NAD+ <=> trans-3-Chloroallyl aldehyde + NADH + H+ (R05233, EC 1.1.1.1). Catalysed by S-(hydroxymethyl)glutathione dehydrogenase / alcohol dehydrogenase: frmA; alcohol dehydrogenase, propanol-preferring: adhA.
* cis-3-Chloroacrylic acid <=> cis-3-Chloroallyl aldehyde. cis-3-Chloroallyl aldehyde + H2O <=> cis-3-Chloroacrylic acid + 2 H+ (R05238, EC 1.2.1.3). Catalysed by aldehyde dehydrogenase (NAD+): ald, dhaS, PDMSB3_0963.1, puuC, PDMSB3_1704.1, betB, PDMSB3_3018.1.
* cis-3-Chloroallyl aldehyde <=> cis-3-Chloro-2-propene-1-ol. cis-3-Chloro-2-propene-1-ol + NAD+ <=> cis-3-Chloroallyl aldehyde + NADH + H+ (R05234, EC 1.1.1.1). Catalysed by S-(hydroxymethyl)glutathione dehydrogenase / alcohol dehydrogenase: frmA; alcohol dehydrogenase, propanol-preferring: adhA.
* Chloroacetic acid <=> Chloroacetaldehyde. Chloroacetaldehyde + NAD+ + H2O <=> Chloroacetic acid + NADH + H+ (R05286, EC 1.2.1.3). Catalysed by aldehyde dehydrogenase (NAD+): ald, dhaS, PDMSB3_0963.1, puuC, PDMSB3_1704.1, betB, PDMSB3_3018.1.
* Chloroacetaldehyde <=> 2-Chloroethanol. 2-Chloroethanol + 2 Ferricytochrome c <=> Chloroacetaldehyde + 2 Ferrocytochrome c + 2 H+ (R05285, EC 1.1.2.8). Catalysed by alcohol dehydrogenase (cytochrome c): PDMSB3_3147.1.
* Chloroacetic acid <=> Glycolate. Chloroacetic acid + H2O <=> Glycolate + Hydrochloric acid (R05287, EC 3.8.1.2, 3.8.1.3). Catalysed by 2-haloacid dehalogenase: PDMSB3_2124.1, PDMSB3_2631, PDMSB3_3129.1; haloacetate dehalogenase: PDMSB3_0261.
* Fluorene <=> Fluoren-9-ol. Fluorene + Oxygen + NADH + H+ <=> Fluoren-9-ol + NAD+ + H2O (R05422, EC 1.14.12.12, 1.14.12.-). Catalysed by naphthalene 1,2-dioxygenase ferredoxin component: doxA.
* cis-2-Chloro-4-carboxymethylenebut-2-en-1,4-olide <=> 2-Chloromaleylacetate. cis-2-Chloro-4-carboxymethylenebut-2-en-1,4-olide + H2O <=> 2-Chloromaleylacetate (R05511, EC 3.1.1.45). Catalysed by carboxymethylenebutenolidase: PDMSB3_0193, ysgA, PDMSB3_2859.1, PDMSB3_3190.1.
* Biuret <=> Urea-1-carboxylate. Biuret + H2O <=> Urea-1-carboxylate + Ammonia (R05563, EC 3.5.1.84). Catalysed by biuret amidohydrolase: PDMSB3_1732.1, PDMSB3_1734.1.
* D-Arabitol <=> D-Xylulose. D-Arabitol + NAD+ <=> D-Xylulose + NADH + H+ (R05604, EC 1.1.1.11). Catalysed by D-arabinitol 4-dehydrogenase: dalD.
* D-Galactarate <=> 5-Dehydro-4-deoxy-D-glucarate. D-Galactarate <=> 5-Dehydro-4-deoxy-D-glucarate + H2O (R05608, EC 4.2.1.42). Catalysed by galactarate dehydratase: garD (PDMSB3_1260.1).
* Cobalt-precorrin 3 <=> Cobalt-precorrin 4. Cobalt-precorrin 3 + S-Adenosyl-L-methionine <=> Cobalt-precorrin 4 + S-Adenosyl-L-homocysteine (R05809, EC 2.1.1.131). Catalysed by cobalt-precorrin 5A hydrolase / cobalt-factor III methyltransferase / precorrin-3B C17-methyltransferase: PDMSB3_1864.1.
* L-Allothreonine <=> Glycine. L-Allothreonine <=> Glycine + Acetaldehyde (R06171, EC 4.1.2.48). Catalysed by threonine aldolase: ltaE.
* (R,R)-Tartaric acid <=> 2-Hydroxy-3-oxosuccinate. (R,R)-Tartaric acid + NAD+ <=> 2-Hydroxy-3-oxosuccinate + NADH + H+ (R06180, EC 1.1.1.93). Catalysed by tartrate dehydrogenase/decarboxylase / D-malate dehydrogenase: ttuC, yeaU.
* Anthracene <=> Anthracene-cis-1,2-dihydrodiol. Anthracene + Oxygen + NADH + H+ <=> Anthracene-cis-1,2-dihydrodiol + NAD+ (R07704, EC 1.14.12.12). Catalysed by naphthalene 1,2-dioxygenase ferredoxin component: doxA.
* 2-Fluorobenzoate <=> 2-Fluorocyclohexadiene-cis,cis-1,2-diol-1-carboxylate. 2-Fluorobenzoate + NADH + H+ + Oxygen <=> 2-Fluorocyclohexadiene-cis,cis-1,2-diol-1-carboxylate + NAD+ (R08100, EC 1.14.12.10). Catalysed by benzoate/toluate 1,2-dioxygenase subunit alpha: benA; benzoate/toluate 1,2-dioxygenase subunit beta: benB; benzoate/toluate 1,2-dioxygenase reductase component: benC.
* 3-Fluorobenzoate <=> 5-Fluorocyclohexadiene-cis,cis-1,2-diol-1-carboxylate. 3-Fluorobenzoate + NADH + H+ + Oxygen <=> 5-Fluorocyclohexadiene-cis,cis-1,2-diol-1-carboxylate + NAD+ (R08109, EC 1.14.12.10). Catalysed by benzoate/toluate 1,2-dioxygenase subunit alpha: benA; benzoate/toluate 1,2-dioxygenase subunit beta: benB; benzoate/toluate 1,2-dioxygenase reductase component: benC.
* 5-Fluorocyclohexadiene-cis,cis-1,2-diol-1-carboxylate <=> 4-Fluorocatechol. 5-Fluorocyclohexadiene-cis,cis-1,2-diol-1-carboxylate + NAD+ <=> 4-Fluorocatechol + NADH + CO2 + H+ (R08112, EC 1.3.1.25). Catalysed by dihydroxycyclohexadiene carboxylate dehydrogenase: benD.
* 4-Fluorocatechol <=> 3-Fluoro-cis,cis-muconate. 4-Fluorocatechol + Oxygen <=> 3-Fluoro-cis,cis-muconate (R08115, EC 1.13.11.1). Catalysed by catechol 1,2-dioxygenase: catA.
* 3-Fluoro-cis,cis-muconate <=> 4-Fluoromuconolactone (R08116, EC 5.5.1.1). Catalysed by muconate cycloisomerase: catB.
* 4-Fluoromuconolactone <=> 2-Maleylacetate. 4-Fluoromuconolactone + H2O <=> 2-Maleylacetate + Hydrofluoric acid (R08121, EC 3.1.1.45). Catalysed by carboxymethylenebutenolidase: PDMSB3_0193, ysgA, PDMSB3_2859.1, PDMSB3_3190.1.
* 4-Fluorobenzoate <=> 4-Fluorocyclohexadiene-cis,cis-1,2-diol-1-carboxylate. 4-Fluorobenzoate + NADH + H+ + Oxygen <=> 4-Fluorocyclohexadiene-cis,cis-1,2-diol-1-carboxylate + NAD+ (R08110, EC 1.14.12.10). Catalysed by benzoate/toluate 1,2-dioxygenase subunit alpha: benA; benzoate/toluate 1,2-dioxygenase subunit beta: benB; benzoate/toluate 1,2-dioxygenase reductase component: benC.
* 4-Fluorocyclohexadiene-cis,cis-1,2-diol-1-carboxylate <=> 4-Fluorocatechol. 4-Fluorocyclohexadiene-cis,cis-1,2-diol-1-carboxylate + NAD+ <=> 4-Fluorocatechol + NADH + CO2 + H+ (R08113, EC 1.3.1.25). Catalysed by dihydroxycyclohexadiene carboxylate dehydrogenase: benD.
* Ethanol <=> Acetaldehyde. Ethanol + Ubiquinone <=> Acetaldehyde + Ubiquinol (R09479, EC 1.1.5.5). Catalysed by alcohol dehydrogenase (quinone), cytochrome c subunit: PDMSB3_1400.1.
* FADH2 <=> FAD. FADH2 + NAD+ <=> FAD + NADH + H+ (R09748, EC 1.5.1.36). Catalysed by flavin reductase (NADH): hpaC; flavin-dependent trigonelline monooxygenase, reductase component: PDMSB3_2781.1.
* Reduced riboflavin <=> Riboflavin. Reduced riboflavin + NAD+ <=> Riboflavin + NADH + H+ (R09750, EC 1.5.1.36). Catalysed by flavin reductase (NADH): hpaC.
* 1D-chiro-Inositol <=> 1-Keto-D-chiro-inositol. 1D-chiro-Inositol + NAD+ <=> 1-Keto-D-chiro-inositol + NADH + H+ (R09951, EC 1.1.1.369). Catalysed by myo-inositol 2-dehydrogenase / D-chiro-inositol 1-dehydrogenase: PDMSB3_3099, idhA.
* Linamarin <=> Acetone cyanohydrin. Linamarin + H2O <=> Acetone cyanohydrin + beta-D-Glucose (R10040, EC 3.2.1.21). Catalysed by beta-glucosidase: bglB.
* Furfural <=> 2-Furoate. Furfural + H2O + Oxygen <=> 2-Furoate + Hydrogen peroxide (R10212). Catalysed by 5-(hydroxymethyl)furfural/furfural oxidase: PDMSB3_1602, PDMSB3_1606.1, PDMSB3_1611.
* 2-Furoate <=> 2-Furoyl-CoA. ATP + 2-Furoate + CoA <=> AMP + Diphosphate + 2-Furoyl-CoA (R02986, EC 6.2.1.31). Catalysed by 2-furoate---CoA ligase: PDMSB3_2265.
* 2-Furoyl-CoA <=> S-(5-Hydroxy-2-furoyl)-CoA. 2-Furoyl-CoA + Acceptor + H2O <=> S-(5-Hydroxy-2-furoyl)-CoA + Reduced acceptor (R02987, EC 1.3.99.8). Catalysed by 2-furoyl-CoA dehydrogenase large subunit: PDMSB3_2268; 2-furoyl-CoA dehydrogenase FAD binding subunit: PDMSB3_2267; 2-furoyl-CoA dehydrogenase 2Fe-2S iron sulfur subunit: cutC (PDMSB3_2266).
* 2-Oxoglutaryl-CoA <=> 2-Oxoglutarate. 2-Oxoglutaryl-CoA + H2O <=> 2-Oxoglutarate + CoA (R10210). Catalysed by 2-oxoglutaroyl-CoA hydrolase: PDMSB3_2264.
* 2-Dehydro-3-deoxy-L-fuconate <=> 2,4-Diketo-3-deoxy-L-fuconate. 2-Dehydro-3-deoxy-L-fuconate + NAD+ <=> 2,4-Diketo-3-deoxy-L-fuconate + NADH + H+ (R10690, EC 1.1.1.434). Catalysed by 2-dehydro-3-deoxy-L-fuconate 4-dehydrogenase: PDMSB3_0092.1.
* Propan-2-ol <=> Acetone. Propan-2-ol + NAD+ <=> Acetone + NADH + H+ (R10703, EC 1.1.1.-). Catalysed by alcohol dehydrogenase: PDMSB3_2505.
* L-Rhamnose <=> L-Rhamnono-1,4-lactone. L-Rhamnose + NADP+ <=> L-Rhamnono-1,4-lactone + NADPH + H+ (R10788, EC 1.1.1.377, 1.1.1.378). Catalysed by L-rhamnose 1-dehydrogenase: rhaD.
* L-Allothreonine <=> L-2-Amino-3-oxobutanoic acid. L-Allothreonine + NADP+ <=> L-2-Amino-3-oxobutanoic acid + NADPH + H+ (R10851, EC 1.1.1.381). Catalysed by 3-hydroxy acid dehydrogenase / malonic semialdehyde reductase: ydfG.
* (S)-2-Aminobutanoate <=> 2-Oxobutanoate. (S)-2-Aminobutanoate + 2-Oxoglutarate <=> 2-Oxobutanoate + L-Glutamate (R10991, EC 2.6.1.42). Catalysed by branched-chain amino acid aminotransferase: ilvE.
* (S)-2-Aminobutanoate <=> gamma-L-Glutamyl-L-2-aminobutyrate. ATP + L-Glutamate + (S)-2-Aminobutanoate <=> ADP + Orthophosphate + gamma-L-Glutamyl-L-2-aminobutyrate (R10993, EC 6.3.2.2). Catalysed by glutamate---cysteine ligase: PDMSB3_0353, gshA.
* gamma-L-Glutamyl-L-2-aminobutyrate <=> Ophthalmate. ATP + gamma-L-Glutamyl-L-2-aminobutyrate + Glycine <=> ADP + Orthophosphate + Ophthalmate (R10994, EC 6.3.2.3). Catalysed by glutathione synthase: gshB.
* L-Rhamnose <=> L-Rhamnono-1,4-lactone. L-Rhamnose + NAD+ <=> L-Rhamnono-1,4-lactone + NADH + H+ (R10995, EC 1.1.1.378). Catalysed by L-rhamnose 1-dehydrogenase: rhaD.
* Oxamate <=> Oxalate. Oxamate + H2O <=> Oxalate + Ammonia (R11617, EC 3.5.1.126). Catalysed by oxamate amidohydrolase: hpxW (PDMSB3_1746.1), hpxW (PDMSB3_2060.1).
* H. pylori KDO2-lipid IVA <=> Stearoyl-KDO2-lipid IVA. Octadecanoyl-[acyl-carrier protein] + H. pylori KDO2-lipid IVA <=> Stearoyl-KDO2-lipid IVA + Acyl-carrier protein (R12193, EC 2.3.1.-). Catalysed by Kdo2-lipid IVA lauroyltransferase/acyltransferase: PDMSB3_0148, PDMSB3_2389.
* Acyl-[acyl-carrier protein] <=> Acyl phosphate. Acyl-[acyl-carrier protein] + Orthophosphate <=> Acyl phosphate + Acyl-carrier protein (R12240, EC 2.3.1.274). Catalysed by phosphate acyltransferase: plsX (PDMSB3_3219).
* Daidzin <=> Daidzein. Daidzin + H2O <=> Daidzein + beta-D-Glucose (R13051, EC 3.2.1.21). Catalysed by beta-glucosidase: bglB.
* Acyl-[acyl-carrier protein] + Malonyl-[acyl-carrier protein] <=> 3-Oxoacyl-[acyl-carrier protein] + CO2 + Acyl-carrier protein (R02768, EC 2.3.1.179, 2.3.1.41). Catalysed by 3-oxoacyl-[acyl-carrier-protein] synthase I: fabB, PDMSB3_3355; 3-oxoacyl-[acyl-carrier-protein] synthase II: fabF, PDMSB3_3352.

[Other genes on the map]
* petA (PDMSB3_3977): Ubiquinol-cytochrome c reductase iron-sulfur subunit [K00411; EC 7.1.1.8]
* petB (PDMSB3_3976): Cytochrome b [K00412]
* petC (PDMSB3_3975): CYTOCHROME bC1 complex (ubiquinol:ferricytochrome c oxidoreductase), transmembrane subunit [K00413]
* ybgT (PDMSB3_0393): conserved hypothetical protein [K00424; EC 7.1.1.7]
* cydX (PDMSB3_2349): Cytochrome bd ubiquinol oxidase subunit X [K00424; EC 7.1.1.7]
* PDMSB3_0408.1: Fatty acid desaturase [K00507; EC 1.14.19.1]
* PDMSB3_3551: Fatty-acid desaturase [K00507; EC 1.14.19.1]
* PDMSB3_0726: P-type ATPase, translocating [K01535; EC 7.1.2.1]
* PDMSB3_1594.1: P-type ATPase, translocating [K01535; EC 7.1.2.1]
* atpB (PDMSB3_2477): ATP synthase subunit a 2 [K02108]
* atpB (PDMSB3_4301): F0 sector of membrane-bound ATP synthase, subunit a [K02108]
* atpF (PDMSB3_2475): ATP synthase subunit b 3 [K02109]
* atpF (PDMSB3_4299): F0 sector of membrane-bound ATP synthase, subunit b [K02109]
* atpE (PDMSB3_2476): ATP synthase subunit c 2 [K02110]
* atpE (PDMSB3_4300): ATP synthase subunit c [K02110]
* atpA (PDMSB3_2474): ATP synthase subunit alpha 1 [K02111; EC 7.1.2.2, 7.2.2.1]
* atpA (PDMSB3_4297): membrane-bound ATP synthase, F1 sector, alpha-subunit [K02111; EC 7.1.2.2, 7.2.2.1]
* atpD (PDMSB3_2481): F1 sector of membrane-bound ATP synthase, beta subunit [K02112; EC 7.1.2.2, 7.2.2.1]
* atpD (PDMSB3_4295): membrane-bound ATP synthase, F1 sector, beta-subunit [K02112; EC 7.1.2.2, 7.2.2.1]
* atpH (PDMSB3_4298): ATP synthase subunit delta [K02113]
* atpC (PDMSB3_2480): ATP synthase epsilon chain 2 [K02114]
* atpC (PDMSB3_4294): F1 sector of membrane-bound ATP synthase, epsilon subunit [K02114]
* PDMSB3_2473: F0F1-type ATP synthase, gamma subunit [K02115]
* atpG (PDMSB3_4296): F1 sector of membrane-bound ATP synthase, gamma subunit [K02115]
* ctaG (PDMSB3_0374): Cytochrome c oxidase assembly protein CtaG [K02258]
* ctaD (PDMSB3_0373): Cytochrome c oxidase subunit 1 [K02274; EC 7.1.1.9]
* PDMSB3_0456: Heme/copper-type cytochrome/quinol oxidase, subunit 1 [K02274; EC 7.1.1.9]
* PDMSB3_0372: Cytochrome c oxidase subunit 2 [K02275; EC 7.1.1.9]
* PDMSB3_0457: Heme/copper-type cytochrome/quinol oxidase, subunit 2 [K02275; EC 7.1.1.9]
* PDMSB3_2532: Cytochrome c oxidase, subunit II [K02275; EC 7.1.1.9]
* PDMSB3_0376: Cytochrome c oxidase subunit 3 [K02276; EC 7.1.1.9]
* cyoC (PDMSB3_1457.1): cytochrome o ubiquinol oxidase subunit III [K02299]
* cyoD (PDMSB3_1458.1): cytochrome o ubiquinol oxidase subunit IV [K02300]
* PDMSB3_2522.1: Fucose dissimilation pathway protein FucU [K02431; EC 5.1.3.29]
* rfaC (PDMSB3_0812): Lipopolysaccharide heptosyltransferase 1 [K02841; EC 2.4.99.23]
* PDMSB3_0960: Lipopolysaccharide heptosyltransferase I [K02841; EC 2.4.99.23]
* rfaF (PDMSB3_3688): ADP-heptose--LPS heptosyltransferase 2 [K02843; EC 2.4.99.24]
* penA (PDMSB3_0862.1): putative peptidoglycan D,D-transpeptidase PenA [K03587; EC 3.4.16.4]
* ftsI (PDMSB3_3896): transpeptidase involved in septal peptidoglycan synthesis (penicillin-binding protein 3) [K03587; EC 3.4.16.4]
* mtgA (PDMSB3_3836): Biosynthetic peptidoglycan transglycosylase [K03814; EC 2.4.99.28]
* ndh (PDMSB3_0222.1): NADH dehydrogenase [K03885; EC 1.6.5.9]
* PDMSB3_1528: NADH dehydrogenase, FAD-containing subunit [K03885; EC 1.6.5.9]
* PDMSB3_2133: Membrane carboxypeptidase/penicillin-binding protein [K05366; EC 2.4.99.28, 3.4.16.4]
* mrcA (PDMSB3_2390): Penicillin-insensitive transglycosylase / Penicillin-sensitive transpeptidase [K05366; EC 2.4.99.28, 3.4.16.4]
* mrcA (PDMSB3_4039): Penicillin-insensitive transglycosylase / Penicillin-sensitive transpeptidase [K05366; EC 2.4.99.28, 3.4.16.4]
* mrdA (PDMSB3_0120): Peptidoglycan D,D-transpeptidase MrdA [K05515; EC 3.4.16.4]
* dacA (PDMSB3_0322): D-alanyl-D-alanine carboxypeptidase DacA [K07258; EC 3.4.16.4]
* PDMSB3_3673: D-alanyl-D-alanine carboxypeptidase, serine-type, PBP4 family [K07259; EC 3.4.16.4, 3.4.21.-]
* PDMSB3_0212: Cytochrome c551/c552 [K08738]
* cyt (PDMSB3_0865): Cytochrome c-552 [K08738]
* PDMSB3_2520: Cytochrome c551/c552 [K08738]
* pvdA (PDMSB3_2880.1): L-ornithine N(5)-monooxygenase [K10531; EC 1.14.13.195, 1.14.13.196]
* PDMSB3_2531: Cytochrome c oxidase, subunit I [K15408; EC 7.1.1.9]
* PDMSB3_0642.1: conserved exported protein of unknown function [K16256]
* PDMSB3_0643.1: conserved membrane protein of unknown function [K16257]
* PDMSB3_0644.1: conserved exported protein of unknown function [K16258]
* PDMSB3_0645.1: conserved protein of unknown function [K16259]

Name of this pathway: Metabolic pathways - Paraburkholderia dioscoreae
KEGG pathway pdio01100

[Modules complete in this genome]
* Valine/isoleucine biosynthesis, pyruvate => valine / 2-oxobutanoate => isoleucine (M00019)
* Serine biosynthesis, glycerate-3P => serine (M00020)
* Cysteine biosynthesis, serine => cysteine (M00021)
* Shikimate pathway, phosphoenolpyruvate + erythrose-4P => chorismate (M00022)
* Tryptophan biosynthesis, chorismate => tryptophan (M00023)
* Phenylalanine biosynthesis, chorismate => phenylpyruvate => phenylalanine (M00024)
* Tyrosine biosynthesis, chorismate => HPP => tyrosine (M00025)
* GABA (gamma-Aminobutyrate) shunt (M00027)
* Tetrahydrofolate biosynthesis, GTP => THF (M00126)
* Ornithine biosynthesis, glutamate => ornithine (M00028)
* Pyrimidine degradation, uracil => beta-alanine, thymine => 3-aminoisobutanoate (M00046)
* De novo purine biosynthesis, PRPP + glutamine => IMP (M00048)
* Adenine ribonucleotide biosynthesis, IMP => ADP,ATP (M00049)
* Guanine ribonucleotide biosynthesis, IMP => GDP,GTP (M00050)
* Pyrimidine ribonucleotide biosynthesis, UMP => UDP/UTP,CDP/CTP (M00052)
* Deoxyribonucleotide biosynthesis, ADP/GDP/CDP/UDP => dATP/dGTP/dCTP/dUTP (M00053)
* beta-Oxidation, acyl-CoA synthesis (M00086)
* CMP-KDO biosynthesis, ribulose-5P => CMP-KDO (M00063)
* ADP-LDmanHep biosynthesis, sedoheptulose-7P => ADP-LDmanHep (M00064)
* Cytochrome bd ubiquinol oxidase (M00153)
* Tyrosine degradation, tyrosine => homogentisate (M00044)
* Histidine degradation, histidine => N-formiminoglutamate => glutamate (M00045)
* NADH:quinone oxidoreductase, prokaryotes (M00144)
* Succinate dehydrogenase, prokaryotes (M00149)
* Citrate cycle, first carbon oxidation, oxaloacetate => 2-oxoglutarate (M00010)
* Citrate cycle, second carbon oxidation, 2-oxoglutarate => oxaloacetate (M00011)
* Glyoxylate cycle (M00012)
* Glycolysis, core module involving three-carbon compounds (M00002)
* Gluconeogenesis, oxaloacetate => fructose-6P (M00003)
* Pentose phosphate pathway (Pentose phosphate cycle) (M00004)
* PRPP biosynthesis, ribose-5P => PRPP (M00005)
* Pentose phosphate pathway, oxidative phase, glucose-6P => ribulose-5P (M00006)
* Glycolysis (Embden-Meyerhof pathway), glucose => pyruvate (M00001)
* NAD biosynthesis, aspartate => quinolinate => NAD (M00115)
* Ubiquinone biosynthesis, prokaryotes, chorismate (+ polyprenyl-PP) => ubiquinol (M00117)
* Glutathione biosynthesis, glutamate => glutathione (M00118)
* Pantothenate biosynthesis, valine/L-aspartate => pantothenate (M00119)
* Pentose phosphate pathway, non-oxidative phase, fructose-6P => ribose-5P (M00007)
* Entner-Doudoroff pathway, glucose-6P => glyceraldehyde-3P + pyruvate (M00008)
* Citrate cycle (TCA cycle, Krebs cycle) (M00009)
* Proline biosynthesis, glutamate => proline (M00015)
* Lysine biosynthesis, succinyl-DAP pathway, aspartate => lysine (M00016)
* Threonine biosynthesis, aspartate => homoserine => threonine (M00018)
* Coenzyme A biosynthesis, pantothenate => CoA (M00120)
* Heme biosynthesis, plants and bacteria, glutamate => heme (M00121)
* Cobalamin biosynthesis, cobyrinate a,c-diamide => cobalamin (M00122)
* Biotin biosynthesis, pimeloyl-ACP/CoA => biotin (M00123)
* Assimilatory sulfate reduction, sulfate => H2S (M00176)
* Homoprotocatechuate degradation, homoprotocatechuate => 2-oxohept-3-enedioate (M00533)
* Trans-cinnamate degradation, trans-cinnamate => acetyl-CoA (M00545)
* Purine degradation, xanthine => urea (M00546)
* Cytochrome bc1 complex respiratory unit (M00151)
* Cytochrome c oxidase, prokaryotes (M00155)
* UDP-Glc biosynthesis, Glc => UDP-Glc (M00549)
* Galactonate degradation, De Ley-Doudoroff pathway, galactonate => glycerate-3P (M00552)
* Betaine biosynthesis, choline => betaine (M00555)
* Glycine cleavage system (M00621)
* Cytochrome o ubiquinol oxidase (M00417)
* Benzoate degradation, benzoate => catechol / methylbenzoate => methylcatechol (M00551)
* Trehalose biosynthesis, D-glucose-1P => trehalose (M00565)
* Catechol ortho-cleavage, catechol => 3-oxoadipate (M00568)
* Isoleucine biosynthesis, threonine => 2-oxobutanoate => isoleucine (M00570)
* F-type ATPase, prokaryotes and chloroplasts (M00157)
* Phosphate acetyltransferase-acetate kinase pathway, acetyl-CoA => acetate (M00579)
* Leucine biosynthesis, 2-oxoisovalerate => 2-oxoisocaproate (M00432)
* Fatty acid biosynthesis, initiation (M00082)
* Fatty acid biosynthesis, elongation (M00083)
* CAM (Crassulacean acid metabolism), dark (M00168)
* Pyruvate oxidation, pyruvate => acetyl-CoA (M00307)
* beta-Oxidation (M00087)
* Phosphatidylethanolamine (PE) biosynthesis, PA => PS => PE (M00093)
* Reductive pentose phosphate cycle (Calvin cycle) (M00165)
* CAM (Crassulacean acid metabolism), light (M00169)
* Nitrogen fixation, nitrogen => ammonia (M00175)
* Arginine biosynthesis, ornithine => arginine (M00844)
* dTDP-L-Rha biosynthesis, Glc-1P => dTDP-L-Rha (M00793)
* Glycogen biosynthesis, glucose-1P => glycogen/starch (M00854)
* Arginine succinyltransferase pathway, arginine => glutamate (M00879)
* Lipoic acid biosynthesis, plants and bacteria, octanoyl-ACP => dihydrolipoyl-E2/H (M00881)
* Molybdenum cofactor biosynthesis, GTP => molybdenum cofactor (M00880)
* Pyrimidine deoxyribonucleotide biosynthesis, UDP => dTTP (M00938)
* Betaine degradation, bacteria, betaine => pyruvate (M00975)
* Hydroxyproline degradation, trans-4-hydroxy-L-proline => 2-oxoglutarate (M00948)
* Proline degradation, proline => glutamate (M00970)
* Guanine ribonucleotide degradation, GMP => Urate (M00959)
* UDP-GlcNAc biosynthesis, prokaryotes, Fru-6P => UDP-GlcNAc (M00909)
* Adenine ribonucleotide degradation, AMP => Urate (M00958)
* UDP-MurNAc biosynthesis, Fru-6P => UDP-MurNAc (M00995)
* GDP-L-Fuc biosynthesis, GDP-Man => GDP-L-Fuc (M01016)
* PreQ1 biosynthesis, GTP => 7-Aminomethyl-7-deazaguanine (M00988)
* UDP-ManNAcA biosynthesis, UDP-GlcNAc => UDP-ManNAcA (M01014)
* UDP-MurNAc biosynthesis, anhMurNAc => UDP-MurNAc (M00996)
* Methylcitrate cycle (M00982)
* GDP-Man biosynthesis, Fru-6P => GDP-Man (M01000)
* GDP-6-deoxy-Tal biosynthesis, GDP-Man => GDP-6-deoxy-Tal (M01019)
